A KEGG organism pathway
Organism: Microbacterium sp. No. 7 (Prokaryotes > Bacteria > Actinomycetota > Microbacterium) (part 2 of 3)
Genes are placed on KEGG's reference pathway by orthology. The organism may not use every step.

[Reaction sequence 17 (genes listed for only part of it)]
1) Phosphoenolpyruvate + D-Erythrose 4-phosphate <=> 2-Dehydro-3-deoxy-D-arabino-heptonate 7-phosphate. Phosphoenolpyruvate + D-Erythrose 4-phosphate + H2O <=> 2-Dehydro-3-deoxy-D-arabino-heptonate 7-phosphate + Orthophosphate (R01826, EC 2.5.1.54). Catalysed by 3-deoxy-7-phosphoheptulonate synthase: AOA12_13285.
2) 2-Dehydro-3-deoxy-D-arabino-heptonate 7-phosphate <=> 3-Dehydroquinate. 2-Dehydro-3-deoxy-D-arabino-heptonate 7-phosphate <=> 3-Dehydroquinate + Orthophosphate (R03083, EC 4.2.3.4). Catalysed by 3-dehydroquinate synthase: AOA12_09685.
3) 3-Dehydroquinate <=> 3-Dehydroshikimate. 3-Dehydroquinate <=> 3-Dehydroshikimate + H2O (R03084, EC 4.2.1.10). Catalysed by 3-dehydroquinate dehydratase II: AOA12_09705.
4) 3-Dehydroshikimate <=> Shikimate. Reaction R02413. No gene is listed for this step.
5) Shikimate <=> Shikimate 3-phosphate. ATP + Shikimate <=> ADP + Shikimate 3-phosphate (R02412, EC 2.7.1.71). Catalysed by shikimate kinase: AOA12_09680.
6) Shikimate 3-phosphate <=> 5-O-(1-Carboxyvinyl)-3-phosphoshikimate. Phosphoenolpyruvate + Shikimate 3-phosphate <=> Orthophosphate + 5-O-(1-Carboxyvinyl)-3-phosphoshikimate (R03460, EC 2.5.1.19). Catalysed by 3-phosphoshikimate 1-carboxyvinyltransferase: AOA12_15645.
7) 5-O-(1-Carboxyvinyl)-3-phosphoshikimate <=> Chorismate. 5-O-(1-Carboxyvinyl)-3-phosphoshikimate <=> Chorismate + Orthophosphate (R01714, EC 4.2.3.5). Catalysed by chorismate synthase: AOA12_09675.

[Reaction sequence 18 (genes listed for only part of it)]
1) Chorismate <=> Anthranilate. Reaction R00985 or R00986. No gene is listed for this step.
2) Anthranilate <=> N-(5-Phospho-D-ribosyl)anthranilate. N-(5-Phospho-D-ribosyl)anthranilate + Diphosphate <=> Anthranilate + 5-Phospho-alpha-D-ribose 1-diphosphate (R01073, EC 2.4.2.18). Catalysed by anthranilate phosphoribosyltransferase: AOA12_13050.
3) N-(5-Phospho-D-ribosyl)anthranilate <=> 1-(2-Carboxyphenylamino)-1-deoxy-D-ribulose 5-phosphate (R03509, EC 5.3.1.24). Catalysed by phosphoribosyl isomerase A: AOA12_14350.
4) 1-(2-Carboxyphenylamino)-1-deoxy-D-ribulose 5-phosphate <=> Indoleglycerol phosphate. 1-(2-Carboxyphenylamino)-1-deoxy-D-ribulose 5-phosphate <=> Indoleglycerol phosphate + CO2 + H2O (R03508, EC 4.1.1.48). Catalysed by indole-3-glycerol phosphate synthase: AOA12_09855.
5) Indoleglycerol phosphate <=> L-Tryptophan. L-Serine + Indoleglycerol phosphate <=> L-Tryptophan + D-Glyceraldehyde 3-phosphate + H2O (R02722, EC 4.2.1.20). Catalysed by tryptophan synthase alpha chain: AOA12_09865; tryptophan synthase beta chain: AOA12_09860.

[Reaction sequence 19 (genes listed for only part of it)]
1) L-Valine <=> 3-Methyl-2-oxobutanoic acid. Reaction R01214 (AOA12_09090), as in step 5 of reaction sequence 1.
2) 3-Methyl-2-oxobutanoic acid <=> 2-Dehydropantoate. Reaction R01226. No gene is listed for this step.
3) 2-Dehydropantoate <=> (R)-Pantoate. (R)-Pantoate + NADP+ <=> 2-Dehydropantoate + NADPH + H+ (R02472, EC 1.1.1.169). Catalysed by 2-dehydropantoate 2-reductase: AOA12_18360.
4) New starting compound: L-Aspartate <=> beta-Alanine. L-Aspartate <=> beta-Alanine + CO2 (R00489, EC 4.1.1.11). Catalysed by aspartate 1-decarboxylase: AOA12_16020.
5) (R)-Pantoate + beta-Alanine <=> Pantothenate. ATP + (R)-Pantoate + beta-Alanine <=> AMP + Diphosphate + Pantothenate (R02473, EC 6.3.2.1). Catalysed by pantoate--beta-alanine ligase: AOA12_16015.

[Reaction sequence 20]
1) Chorismate <=> Prephenate (R01715, EC 5.4.99.5). Catalysed by chorismate mutase: AOA12_00735.
2) Prephenate <=> Phenylpyruvate. Prephenate <=> Phenylpyruvate + H2O + CO2 (R01373, EC 4.2.1.51). Catalysed by prephenate dehydratase: AOA12_02980.
3) Phenylpyruvate <=> L-Phenylalanine. L-Phenylalanine + 2-Oxoglutarate <=> Phenylpyruvate + L-Glutamate (R00694, EC 2.6.1.1, 2.6.1.9). Catalysed by aspartate aminotransferase: AOA12_16030; histidinol-phosphate aminotransferase: AOA12_01855, AOA12_14365.

[Reaction sequence 21 (genes listed for only part of it)]
1) D-Glucose 1-phosphate <=> ADP-glucose. ATP + D-Glucose 1-phosphate <=> Diphosphate + ADP-glucose (R00948, EC 2.7.7.27). Catalysed by glucose-1-phosphate adenylyltransferase: AOA12_12670.
2) ADP-glucose <=> Amylose. Reaction R02421. No gene is listed for this step.
3) Amylose <=> Starch (R02110, EC 2.4.1.18). Catalysed by 1,4-alpha-glucan branching enzyme: AOA12_10370.
4) Starch <=> Maltodextrin. Starch + n H2O <=> (n+1) Maltodextrin (R11261, EC 3.2.1.68). Catalysed by isoamylase: AOA12_17955.
5) Maltodextrin <=> 1-alpha-D-[(1->4)-alpha-D-Glucosyl](n-1)-alpha-D-glucopyranoside. Reaction R01824. No gene is listed for this step.
6) 1-alpha-D-[(1->4)-alpha-D-Glucosyl](n-1)-alpha-D-glucopyranoside <=> alpha,alpha-Trehalose. Reaction R11256. No gene is listed for this step.

[Reaction sequence 22 (genes listed for only part of it)]
1) L-Aspartate 4-semialdehyde => 2-Amino-4,5-dihydroxy-6-oxo-7-(phosphooxy)heptanoate. 2-Amino-4,5-dihydroxy-6-oxo-7-(phosphooxy)heptanoate <=> Glycerone phosphate + L-Aspartate 4-semialdehyde (R10673, EC 4.1.2.56). Catalysed by 2-amino-4,5-dihydroxy-6-oxo-7-(phosphooxy)heptanoate synthase: AOA12_03105.
2) 2-Amino-4,5-dihydroxy-6-oxo-7-(phosphooxy)heptanoate <=> 3-Amino-4-hydroxybenzoate. 2-Amino-4,5-dihydroxy-6-oxo-7-(phosphooxy)heptanoate <=> 3-Amino-4-hydroxybenzoate + Orthophosphate + 2 H2O (R10469, EC 4.1.99.20). Catalysed by 3-amino-4-hydroxybenzoic acid synthase: AOA12_03110.
3) 3-Amino-4-hydroxybenzoate <=> Grixazone B. Reaction R10720. No gene is listed for this step.

[Further reactions]
  OPC8-CoA <=> trans-2-Enoyl-OPC8-CoA. OPC8-CoA + FAD <=> trans-2-Enoyl-OPC8-CoA + FADH2 (R07888, EC 1.3.3.6). Catalysed by acyl-CoA oxidase: AOA12_21195.
  3-Oxo-OPC8-CoA <=> OPC6-CoA. OPC6-CoA + Acetyl-CoA <=> CoA + 3-Oxo-OPC8-CoA (R07891, EC 2.3.1.16). Catalysed by acetyl-CoA acyltransferase: AOA12_02360, AOA12_11130, AOA12_12550.
  OPC6-CoA <=> trans-2-Enoyl-OPC6-CoA. OPC6-CoA + FAD <=> trans-2-Enoyl-OPC6-CoA + FADH2 (R07892, EC 1.3.3.6). Catalysed by acyl-CoA oxidase: AOA12_21195.
  3-Oxo-OPC6-CoA <=> OPC4-CoA. OPC4-CoA + Acetyl-CoA <=> CoA + 3-Oxo-OPC6-CoA (R07895, EC 2.3.1.16). Catalysed by acetyl-CoA acyltransferase: AOA12_02360, AOA12_11130, AOA12_12550.
  OPC4-CoA <=> trans-2-Enoyl-OPC4-CoA. OPC4-CoA + FAD <=> trans-2-Enoyl-OPC4-CoA + FADH2 (R07896, EC 1.3.3.6). Catalysed by acyl-CoA oxidase: AOA12_21195.
  3-Oxo-OPC4-CoA <=> (+)-7-Isojasmonic acid CoA. (+)-7-Isojasmonic acid CoA + Acetyl-CoA <=> CoA + 3-Oxo-OPC4-CoA (R07899, EC 2.3.1.16). Catalysed by acetyl-CoA acyltransferase: AOA12_02360, AOA12_11130, AOA12_12550.
  Geranylgeranyl diphosphate <=> Prephytoene diphosphate. 2 Geranylgeranyl diphosphate <=> Diphosphate + Prephytoene diphosphate (R02065, EC 2.5.1.32). Catalysed by 15-cis-phytoene synthase: AOA12_00330.
  Prephytoene diphosphate <=> 15-cis-Phytoene. Prephytoene diphosphate <=> Diphosphate + 15-cis-Phytoene (R04218, EC 2.5.1.32). Catalysed by 15-cis-phytoene synthase: AOA12_00330.
  Chorismate <=> 2-Amino-2-deoxyisochorismate. 2-Amino-2-deoxyisochorismate + L-Glutamate <=> Chorismate + L-Glutamine (R08956, EC 2.6.1.86). Catalysed by 2-amino-4-deoxychorismate synthase: AOA12_15035.
  2-Phosphoglycolate <=> Glycolate. 2-Phosphoglycolate + H2O <=> Glycolate + Orthophosphate (R01334, EC 3.1.3.18). Catalysed by phosphoglycolate phosphatase: AOA12_00590.
  Glycolate + Oxygen <=> Glyoxylate + Hydrogen peroxide (R00475, EC 1.1.3.15). Catalysed by glycolate dehydrogenase FAD-linked subunit: AOA12_01465, AOA12_04455.
  Glycine <=> L-Serine. 5,10-Methylenetetrahydrofolate + Glycine + H2O <=> Tetrahydrofolate + L-Serine (R00945, EC 2.1.2.1). Catalysed by glycine hydroxymethyltransferase: AOA12_04500, AOA12_08295.
  Glycine <=> Ammonia. Glycine + Tetrahydrofolate + NAD+ <=> 5,10-Methylenetetrahydrofolate + Ammonia + CO2 + NADH + H+ (R01221, EC 1.4.1.27). Catalysed by glycine cleavage system P protein (glycine dehydrogenase): AOA12_08315; dihydrolipoyl dehydrogenase: AOA12_11250, AOA12_13345; glycine cleavage system T protein (aminomethyltransferase): AOA12_08305; glycine cleavage system H protein: AOA12_08310.
  2-Methoxy-6-all-trans-polyprenyl-1,4-benzoquinol <=> 5-Methoxy-2-methyl-3-(all-trans-polyprenyl)benzene-1,4-diol. S-Adenosyl-L-methionine + 2-Methoxy-6-all-trans-polyprenyl-1,4-benzoquinol <=> S-Adenosyl-L-homocysteine + 5-Methoxy-2-methyl-3-(all-trans-polyprenyl)benzene-1,4-diol (R09737, EC 2.1.1.201). Catalysed by demethylmenaquinone methyltransferase / 2-methoxy-6-polyprenyl-1,4-benzoquinol methylase: AOA12_16800.
  D-Fructose 6-phosphate <=> D-Mannose 6-phosphate. D-Mannose 6-phosphate <=> D-Fructose 6-phosphate (R00772, EC 5.3.1.8). Catalysed by mannose-6-phosphate isomerase: AOA12_05585.
  D-Mannose 6-phosphate <=> D-Mannose 1-phosphate (R01818, EC 5.4.2.8). Catalysed by phosphomannomutase: AOA12_05330.
  D-Mannose 1-phosphate <=> GDP-mannose. GTP + D-Mannose 1-phosphate <=> Diphosphate + GDP-mannose (R00885, EC 2.7.7.13). Catalysed by mannose-1-phosphate guanylyltransferase: AOA12_05215.
  Anthraniloyl-CoA <=> 2-Methylquinolin-4-ol. Anthraniloyl-CoA + 2 Malonyl-CoA <=> 2-Methylquinolin-4-ol + 3 CO2 + 3 CoA (R12049, EC 2.3.1.-). Catalysed by acyl carrier protein: AOA12_11400.
  Indoleglycerol phosphate <=> Indole. Indoleglycerol phosphate <=> Indole + D-Glyceraldehyde 3-phosphate (R02340, EC 4.2.1.20). Catalysed by tryptophan synthase alpha chain: AOA12_09865; tryptophan synthase beta chain: AOA12_09860.
  L-Methionine <=> S-Adenosyl-L-methionine. Orthophosphate + Diphosphate + S-Adenosyl-L-methionine <=> ATP + L-Methionine + H2O (R00177, EC 2.5.1.6). Catalysed by S-adenosylmethionine synthetase: AOA12_09800.
  L-Arogenate <=> L-Phenylalanine. L-Arogenate <=> L-Phenylalanine + H2O + CO2 (R00691, EC 4.2.1.51). Catalysed by prephenate dehydratase: AOA12_02980.
  trans,trans-Farnesyl diphosphate <=> di-trans,poly-cis-Undecaprenyl diphosphate. trans,trans-Farnesyl diphosphate + 8 Isopentenyl diphosphate <=> di-trans,poly-cis-Undecaprenyl diphosphate + 8 Diphosphate (R06447, EC 2.5.1.31). Catalysed by undecaprenyl diphosphate synthase: AOA12_11510.
  Acyl-carrier protein + Malonyl-CoA <=> Malonyl-[acyl-carrier protein]. Malonyl-CoA + Acyl-carrier protein <=> CoA + Malonyl-[acyl-carrier protein] (R01626, EC 2.3.1.39). Catalysed by [acyl-carrier-protein] S-malonyltransferase: AOA12_11390.
  Acetyl-CoA <=> Malonyl-CoA. ATP + Acetyl-CoA + HCO3- <=> ADP + Orthophosphate + Malonyl-CoA (R00742, EC 6.4.1.2). Catalysed by acetyl-CoA/propionyl-CoA/long-chain acyl-CoA carboxylase, biotin carboxylase, biotin carboxyl carrier protein: AOA12_05355, AOA12_13010.
  Acetaldehyde <=> Acetate. Acetaldehyde + NAD+ + H2O <=> Acetate + NADH + H+ (R00710, EC 1.2.1.3). Catalysed by aldehyde dehydrogenase (NAD+): AOA12_02350, AOA12_02640, AOA12_02665, AOA12_02755, AOA12_04605, AOA12_04695, AOA12_05030, AOA12_06565, AOA12_14900, AOA12_17685, AOA12_18125, AOA12_19235, AOA12_19430, AOA12_20670.
  Acetate <=> Acetyl-CoA. ATP + Acetate + CoA <=> AMP + Diphosphate + Acetyl-CoA (R00235, EC 6.2.1.1). Catalysed by acetyl-CoA synthetase: AOA12_05015, AOA12_05940.
  Propanoyl-CoA + Acetyl-CoA <=> 2-Methylacetoacetyl-CoA. Propanoyl-CoA + Acetyl-CoA <=> CoA + 2-Methylacetoacetyl-CoA (R00927, EC 2.3.1.16). Catalysed by acetyl-CoA acyltransferase: AOA12_02360, AOA12_11130, AOA12_12550.
  cis-beta-D-Glucosyl-2-hydroxycinnamate <=> cis-2-Hydroxycinnamate. cis-beta-D-Glucosyl-2-hydroxycinnamate + H2O <=> cis-2-Hydroxycinnamate + D-Glucose (R04998, EC 3.2.1.21). Catalysed by beta-glucosidase: AOA12_20650.
  Acetaldehyde <=> Acetate. Acetaldehyde + NADP+ + H2O <=> Acetate + NADPH + H+ (R00711, EC 1.2.1.-). Catalysed by aldehyde dehydrogenase: AOA12_21355.
  Malonyl-CoA <=> Dodecanoyl-[acyl-carrier protein]. Malonyl-CoA + Acetyl-CoA <=> Dodecanoyl-[acyl-carrier protein] (R11671). Catalysed by 3-oxoacyl-[acyl-carrier protein] reductase: AOA12_04725, AOA12_12680, AOA12_20295; [acyl-carrier-protein] S-malonyltransferase: AOA12_11390.
  L-Aspartate <=> Oxaloacetate. L-Aspartate + 2-Oxoglutarate <=> Oxaloacetate + L-Glutamate (R00355, EC 2.6.1.1). Catalysed by aspartate aminotransferase: AOA12_16030.
  Pyruvate <=> Phosphoenolpyruvate. ATP + Pyruvate + H2O <=> AMP + Phosphoenolpyruvate + Orthophosphate (R00199, EC 2.7.9.2). Catalysed by pyruvate, water dikinase: AOA12_05180, AOA12_06645.
  Pyruvate <=> Phosphoenolpyruvate. ATP + Pyruvate <=> ADP + Phosphoenolpyruvate (R00200, EC 2.7.1.40). Catalysed by pyruvate kinase: AOA12_09885.
  Pyruvate <=> Acetyl-CoA. Pyruvate + CoA + NAD+ <=> Acetyl-CoA + CO2 + NADH + H+ (R00209, EC 1.2.1.104). Catalysed by pyruvate dehydrogenase E1 component: AOA12_11380; dihydrolipoyl dehydrogenase: AOA12_11250, AOA12_13345; pyruvate dehydrogenase E2 component (dihydrolipoyllysine-residue acetyltransferase): AOA12_00245, AOA12_11255, AOA12_18370.
  Oxaloacetate <=> Phosphoenolpyruvate. GTP + Oxaloacetate <=> GDP + Phosphoenolpyruvate + CO2 (R00431, EC 4.1.1.32). Catalysed by phosphoenolpyruvate carboxykinase (GTP): AOA12_04655.
  Oxaloacetate <=> Phosphoenolpyruvate. ITP + Oxaloacetate <=> IDP + Phosphoenolpyruvate + CO2 (R00726, EC 4.1.1.32). Catalysed by phosphoenolpyruvate carboxykinase (GTP): AOA12_04655.
  Sinapyl alcohol <=> Syringyl lignin (R03919, EC 1.11.1.21). Catalysed by catalase-peroxidase: AOA12_15810.
  Dopamine <=> 3,4-Dihydroxyphenylacetaldehyde. Dopamine + H2O + Oxygen <=> 3,4-Dihydroxyphenylacetaldehyde + Ammonia + Hydrogen peroxide (R04300, EC 1.4.3.21). Catalysed by primary-amine oxidase: AOA12_05855.
  L-Tyrosine <=> 3-(4-Hydroxyphenyl)pyruvate. L-Tyrosine + 2-Oxoglutarate <=> 3-(4-Hydroxyphenyl)pyruvate + L-Glutamate (R00734, EC 2.6.1.1, 2.6.1.9). Catalysed by aspartate aminotransferase: AOA12_16030; histidinol-phosphate aminotransferase: AOA12_01855, AOA12_14365.
  Coniferyl alcohol <=> Guaiacyl lignin (R02596, EC 1.11.1.21). Catalysed by catalase-peroxidase: AOA12_15810.
  4-Coumaryl alcohol <=> p-Hydroxyphenyl lignin (R04007, EC 1.11.1.21). Catalysed by catalase-peroxidase: AOA12_15810.
  Isopentenyl diphosphate + Geranyl diphosphate <=> 2-cis,6-trans-Farnesyl diphosphate. Geranyl diphosphate + Isopentenyl diphosphate <=> 2-cis,6-trans-Farnesyl diphosphate + Diphosphate (R08528, EC 2.5.1.68). Catalysed by short-chain Z-isoprenyl diphosphate synthase: AOA12_08050.
  Dimethylallyl diphosphate <=> tRNA containing 6-isopentenyladenosine. Dimethylallyl diphosphate + tRNA adenine <=> Diphosphate + tRNA containing 6-isopentenyladenosine (R01122, EC 2.5.1.75). Catalysed by tRNA dimethylallyltransferase: AOA12_14455.
  Dimethylallyl diphosphate <=> 1-Hydroxy-2-methyl-2-butenyl 4-diphosphate. Dimethylallyl diphosphate + 2 Oxidized ferredoxin + H2O <=> 1-Hydroxy-2-methyl-2-butenyl 4-diphosphate + 2 Reduced ferredoxin + 2 H+ (R08210, EC 1.17.7.4). Catalysed by 4-hydroxy-3-methylbut-2-en-1-yl diphosphate reductase: AOA12_08095.
  Menaquinone <=> Menaquinol. Menaquinone + H+ + NADH <=> Menaquinol + NAD+ (R02964, EC 1.6.5.2). Catalysed by NAD(P)H dehydrogenase (quinone): AOA12_00455.
  Isochorismate <=> (2S,3S)-2,3-Dihydro-2,3-dihydroxybenzoate. Isochorismate + H2O <=> (2S,3S)-2,3-Dihydro-2,3-dihydroxybenzoate + Pyruvate (R03037, EC 3.3.2.1). Catalysed by bifunctional isochorismate lyase / aryl carrier protein: AOA12_09215.
  (2S,3S)-2,3-Dihydro-2,3-dihydroxybenzoate <=> 2,3-Dihydroxybenzoate. (2S,3S)-2,3-Dihydro-2,3-dihydroxybenzoate + NAD+ <=> 2,3-Dihydroxybenzoate + NADH + H+ (R01505, EC 1.3.1.28). Catalysed by 2,3-dihydro-2,3-dihydroxybenzoate dehydrogenase: AOA12_09205.
  2,3-Dihydroxybenzoate <=> Enterochelin. 6 ATP + 3 2,3-Dihydroxybenzoate + 3 L-Serine <=> Enterochelin + 6 AMP + 6 Diphosphate (R07644, EC 6.3.2.14). Catalysed by bifunctional isochorismate lyase / aryl carrier protein: AOA12_09215; 2,3-dihydroxybenzoate---[aryl-carrier protein] ligase: entE (AOA12_09210); L-serine---[L-seryl-carrier protein] ligase: AOA12_09220.
  Phylloquinol <=> Phylloquinone. Phylloquinone + NADH + H+ <=> Phylloquinol + NAD+ (R03816, EC 1.6.5.2). Catalysed by NAD(P)H dehydrogenase (quinone): AOA12_00455.
  Diacetyl <=> (S)-Acetoin. Diacetyl + NADH + H+ <=> (S)-Acetoin + NAD+ (R09078, EC 1.1.1.304). Catalysed by meso-butanediol dehydrogenase / (S,S)-butanediol dehydrogenase / diacetyl reductase: AOA12_11915, AOA12_17590.
  L-Valine <=> 3-Methyl-2-oxobutanoic acid. L-Valine + Pyruvate <=> 3-Methyl-2-oxobutanoic acid + L-Alanine (R01215, EC 2.6.1.66). Catalysed by alanine-synthesizing transaminase: AOA12_15710.
  2-Oxoglutarate <=> Succinyl-CoA. 2-Oxoglutarate + CoA + NAD+ <=> Succinyl-CoA + CO2 + NADH + H+ (R08549, EC 1.2.1.105). Catalysed by dihydrolipoyl dehydrogenase: AOA12_11250, AOA12_13345; multifunctional 2-oxoglutarate metabolism enzyme: kgd (AOA12_15630).
  L-Glutamate <=> 2-Oxoglutarate. 2 L-Glutamate + NADP+ <=> L-Glutamine + 2-Oxoglutarate + NADPH + H+ (R00114, EC 1.4.1.13). Catalysed by glutamate synthase (NADPH) large chain: AOA12_06620, AOA12_09875; glutamate synthase (NADPH) small chain: gltD (AOA12_09880).
  L-Glutamate <=> L-Glutamyl 5-phosphate. ATP + L-Glutamate <=> ADP + L-Glutamyl 5-phosphate (R00239, EC 2.7.2.11). Catalysed by glutamate 5-kinase: AOA12_12390.
  L-Glutamate <=> N-Acetyl-L-glutamate. Acetyl-CoA + L-Glutamate <=> CoA + N-Acetyl-L-glutamate (R00259, EC 2.3.1.1). Catalysed by amino-acid N-acetyltransferase: AOA12_19600; glutamate N-acetyltransferase / amino-acid N-acetyltransferase: AOA12_14215.
  N-Acetyl-L-glutamate <=> N-Acetyl-L-glutamate 5-phosphate. ATP + N-Acetyl-L-glutamate <=> ADP + N-Acetyl-L-glutamate 5-phosphate (R02649, EC 2.7.2.8). Catalysed by acetylglutamate kinase: AOA12_14210.
  L-Glutamate + L-Aspartate 4-semialdehyde <=> 2-Oxoglutarate + L-2,4-Diaminobutanoate (R06977, EC 2.6.1.76). Catalysed by diaminobutyrate-2-oxoglutarate transaminase: AOA12_11230.
  Uroporphyrinogen I <=> Coproporphyrinogen I. Uroporphyrinogen I <=> Coproporphyrinogen I + 4 CO2 (R04972, EC 4.1.1.37). Catalysed by uroporphyrinogen decarboxylase: AOA12_07480.
  Coproporphyrinogen III <=> Coproporphyrin III. Coproporphyrinogen III + 3 Oxygen <=> Coproporphyrin III + 3 Hydrogen peroxide (R04178, EC 1.3.3.15). Catalysed by protoporphyrinogen/coproporphyrinogen III oxidase: AOA12_07485, AOA12_18290.
  Heme <=> Heme O. Heme + H2O + trans,trans-Farnesyl diphosphate <=> Heme O + Diphosphate (R07411, EC 2.5.1.141). Catalysed by heme o synthase: AOA12_12860.
  Heme O <=> Heme A. Heme O + H2O + 2 Acceptor <=> Heme A + 2 Reduced acceptor (R07412, EC 1.17.99.9). Catalysed by heme a synthase: AOA12_12840.
  Heme <=> Biliverdin. Heme + 6 Reduced ferredoxin + 3 Oxygen + 6 H+ <=> Biliverdin + Fe2+ + CO + 6 Oxidized ferredoxin + 3 H2O (R11579, EC 1.14.15.20). Catalysed by heme oxygenase (biliverdin-producing, ferredoxin): AOA12_02075.
  3-Phospho-D-glycerate <=> 3-Phospho-D-glyceroyl phosphate. ATP + 3-Phospho-D-glycerate <=> ADP + 3-Phospho-D-glyceroyl phosphate (R01512, EC 2.7.2.3). Catalysed by phosphoglycerate kinase: pgk (AOA12_12905).
  3-Phospho-D-glycerate <=> 3-Phosphonooxypyruvate. 3-Phospho-D-glycerate + NAD+ <=> 3-Phosphonooxypyruvate + NADH + H+ (R01513, EC 1.1.1.95). Catalysed by D-3-phosphoglycerate dehydrogenase / 2-oxoglutarate reductase: AOA12_09080.
  L-Serine <=> Pyruvate. L-Serine <=> Pyruvate + Ammonia (R00220, EC 4.3.1.17, 4.3.1.19). Catalysed by L-serine dehydratase: AOA12_01460, AOA12_08300; threonine dehydratase: AOA12_08015.
  L-Serine <=> O-Phospho-L-serine. O-Phospho-L-serine + H2O <=> L-Serine + Orthophosphate (R00582, EC 3.1.3.3). Catalysed by phosphoserine phosphatase: AOA12_12675.
  O-Phospho-L-serine <=> 3-Phosphonooxypyruvate. O-Phospho-L-serine + 2-Oxoglutarate <=> 3-Phosphonooxypyruvate + L-Glutamate (R04173, EC 2.6.1.52). Catalysed by phosphoserine aminotransferase: AOA12_06990.
  L-Serine <=> L-Cysteine. L-Serine + Hydrogen sulfide <=> L-Cysteine + H2O (R00891, EC 4.2.1.22). Catalysed by cystathionine beta-synthase: AOA12_01490.
  L-Serine <=> L-Cystathionine. L-Serine + L-Homocysteine <=> L-Cystathionine + H2O (R01290, EC 4.2.1.22). Catalysed by cystathionine beta-synthase: AOA12_01490.
  L-Cystathionine <=> L-Homocysteine. L-Cystathionine + H2O <=> L-Homocysteine + Ammonia + Pyruvate (R01286, EC 4.4.1.13). Catalysed by cysteine-S-conjugate beta-lyase: AOA12_00100, AOA12_12795.
  L-Homocysteine <=> L-Methionine. 5-Methyltetrahydrofolate + L-Homocysteine <=> Tetrahydrofolate + L-Methionine (R00946, EC 2.1.1.13). Catalysed by 5-methyltetrahydrofolate--homocysteine methyltransferase: AOA12_16900.
  2-(2'-Methylthio)ethylmalic acid <=> 3-(2'-Methylthio)ethylmalic acid (R08620, EC 4.2.1.170). Catalysed by 3-isopropylmalate/(R)-2-methylmalate dehydratase large subunit: AOA12_09370, AOA12_20290.
  2-Oxo-5-methylthiopentanoic acid <=> Homomethionine. 2-Oxo-5-methylthiopentanoic acid + L-Amino acid <=> Homomethionine + 2-Oxo acid (R08622, EC 2.6.1.-). Catalysed by branched-chain amino acid aminotransferase: AOA12_09090.
  L-Homocysteine <=> L-Methionine. 5-Methyltetrahydropteroyltri-L-glutamate + L-Homocysteine <=> Tetrahydropteroyltri-L-glutamate + L-Methionine (R04405, EC 2.1.1.14). Catalysed by 5-methyltetrahydropteroyltriglutamate--homocysteine methyltransferase: AOA12_14380.
  D-Glycerate <=> 2-Phospho-D-glycerate. D-Glycerate + ATP <=> 2-Phospho-D-glycerate + ADP (R08572, EC 2.7.1.165). Catalysed by glycerate 2-kinase: AOA12_02970.
  2-Phospho-D-glycerate <=> Phosphoenolpyruvate. 2-Phospho-D-glycerate <=> Phosphoenolpyruvate + H2O (R00658, EC 4.2.1.11). Catalysed by enolase 1/2/3: eno (AOA12_07935).
  2-Phospho-D-glycerate <=> 3-Phospho-D-glycerate (R01518, EC 5.4.2.11). Catalysed by 2,3-bisphosphoglycerate-dependent phosphoglycerate mutase: AOA12_06800.
  Ammonia <=> L-Glutamine. L-Glutamine + H2O <=> L-Glutamate + Ammonia (R00256, EC 3.5.1.2, 6.3.5.5). Catalysed by glutaminase: AOA12_15430; carbamoyl-phosphate synthase large subunit: carB; carbamoyl-phosphate synthase small subunit: AOA12_09775; phosphoribosylformylglycinamidine synthase subunit PurQ / glutaminase: AOA12_20660.
  L-Proline <=> (S)-1-Pyrroline-5-carboxylate. L-Proline + NAD+ <=> (S)-1-Pyrroline-5-carboxylate + NADH + H+ (R01248, EC 1.5.1.2). Catalysed by pyrroline-5-carboxylate reductase: AOA12_02310, AOA12_17060.
  L-Proline <=> (S)-1-Pyrroline-5-carboxylate. L-Proline + NADP+ <=> (S)-1-Pyrroline-5-carboxylate + NADPH + H+ (R01251, EC 1.5.1.2). Catalysed by pyrroline-5-carboxylate reductase: AOA12_02310, AOA12_17060.
  L-Proline <=> (S)-1-Pyrroline-5-carboxylate. L-Proline + Quinone <=> (S)-1-Pyrroline-5-carboxylate + Hydroquinone (R01253, EC 1.5.5.2). Catalysed by RHH-type transcriptional regulator, proline utilization regulon repressor / proline dehydrogenase / delta 1-pyrroline-5-carboxylate dehydrogenase: AOA12_21190.
  ATP + Glycerol <=> ADP + sn-Glycerol 3-phosphate (R00847, EC 2.7.1.30). Catalysed by glycerol kinase: glpK (AOA12_05150), glpK (AOA12_19670).
  Links sn-Glycerol 3-phosphate and Glycerol. sn-Glycerol 3-phosphate + H2O <=> Glycerol + Orthophosphate (R00841, EC 3.1.3.21). Catalysed by glycerol-1-phosphatase: AOA12_14150.
  Links D-Glyceraldehyde and D-Glycerate. D-Glyceraldehyde + NAD+ + H2O <=> D-Glycerate + NADH + H+ (R01752, EC 1.2.1.3). Catalysed by aldehyde dehydrogenase (NAD+): AOA12_02350, AOA12_02640, AOA12_02665, AOA12_02755, AOA12_04605, AOA12_04695, AOA12_05030, AOA12_06565, AOA12_14900, AOA12_17685, AOA12_18125, AOA12_19235, AOA12_19430, AOA12_20670.
  Phosphatidate <=> CDP-diacylglycerol. CTP + Phosphatidate <=> Diphosphate + CDP-diacylglycerol (R01799, EC 2.7.7.41). Catalysed by phosphatidate cytidylyltransferase: AOA12_10410.
  Phosphatidate <=> 1-Acyl-sn-glycerol 3-phosphate. Phosphatidate + CoA <=> 1-Acyl-sn-glycerol 3-phosphate + Acyl-CoA (R02241, EC 2.3.1.51). Catalysed by 1-acyl-sn-glycerol-3-phosphate acyltransferase: AOA12_13290, AOA12_15075.
  1,2-Diacyl-sn-glycerol <=> Phosphatidate. ATP + 1,2-Diacyl-sn-glycerol <=> ADP + Phosphatidate (R02240, EC 2.7.1.107). Catalysed by diacylglycerol kinase (ATP): AOA12_02990, AOA12_11305.
  ADP <=> ATP. ATP + NDP <=> ADP + Nucleoside triphosphate (R00331, EC 2.7.4.6). Catalysed by nucleoside-diphosphate kinase: AOA12_12425.
  L-Ornithine <=> L-Glutamate 5-semialdehyde. L-Ornithine + 2-Oxoglutarate <=> L-Glutamate 5-semialdehyde + L-Glutamate (R00667, EC 2.6.1.13). Catalysed by ornithine--oxo-acid transaminase: rocD (AOA12_02905).
  L-Glutamate 5-semialdehyde <=> L-Glutamyl 5-phosphate. L-Glutamate 5-semialdehyde + Orthophosphate + NADP+ <=> L-Glutamyl 5-phosphate + NADPH + H+ (R03313, EC 1.2.1.41). Catalysed by glutamate-5-semialdehyde dehydrogenase: AOA12_12385.
  N-Acetyl-L-glutamate 5-semialdehyde <=> N-Acetyl-L-glutamate 5-phosphate. N-Acetyl-L-glutamate 5-semialdehyde + Orthophosphate + NADP+ <=> N-Acetyl-L-glutamate 5-phosphate + NADPH + H+ (R03443, EC 1.2.1.38). Catalysed by N-acetyl-gamma-glutamyl-phosphate reductase: AOA12_14220.
  N-Methylputrescine <=> 1-Methylpyrrolinium. N-Methylputrescine + Oxygen + H+ <=> 1-Methylpyrrolinium + Hydrogen peroxide + Ammonia (R04027, EC 1.4.3.21). Catalysed by primary-amine oxidase: AOA12_05855.
  sn-Glycerol 3-phosphate <=> Glycerone phosphate. sn-Glycerol 3-phosphate + NAD+ <=> Glycerone phosphate + NADH + H+ (R00842, EC 1.1.1.94). Catalysed by glycerol-3-phosphate dehydrogenase (NAD(P)+): AOA12_09390.

Name of this pathway: Biosynthesis of secondary metabolites - Microbacterium sp. No. 7
KEGG pathway mio01110
